AGORA2 Stenotrophomonas maltophilia R551 3: Citric acid cycle
Organism: Stenotrophomonas maltophilia R551 3
21 reactions and 26 genes.

- FADH2 + Ubiquinone-8 <=> FAD + Ubiquinol-8 in the cytosol. succinate dehyrdogenase (EC 1.3.99.1), encoded by (SMAL_RS07930 and (SMAL_RS07925 or WP_012510712.1)) or SMAL_RS07915 or SMAL_RS07920. MetaNetX MNXR84240.
- 3-Carboxy-1-hydroxypropyl-ThPP + lipoamide <=> S-Succinyldihydrolipoamide + Thiamine diphosphate in the cytosol. 3-Carboxy-1-hydroxypropyl-ThPP:lipoamide (EC 1.2.4.2), encoded by 391008.4.2641_11.peg or 391008.4.2642_12.peg or 391008.4.2643_13.peg. MetaNetX MNXR79613.
- 2-Oxoglutarate + H+ + Thiamine diphosphate => 3-Carboxy-1-hydroxypropyl-ThPP + CO2 in the cytosol. 2-oxoglutarate dehydrogenase (EC 1.2.4.2), encoded by 391008.4.2641_11.peg or 391008.4.2642_12.peg or 391008.4.2643_13.peg. MetaNetX MNXR70375.
- Citrate <=> cis-Aconitate + H2O in the cytosol. aconitase (half-reaction A, Citrate hydro-lyase) (EC 4.2.1.3), encoded by SMAL_RS09415 or ((WP_012510946.1 or SMAL_RS09400) and SMAL_RS09400). MetaNetX MNXR443.
- cis-Aconitate + H2O <=> Isocitrate in the cytosol. aconitase (half-reaction B, Isocitrate hydro-lyase) (EC 4.2.1.3), encoded by SMAL_RS09415 or (SMAL_RS09400 and (WP_012510946.1 or SMAL_RS09400)). MetaNetX MNXR30609.
- Isocitrate + NAD+ => 2-Oxoglutarate + CO2 + NADH in the cytosol. isocitrate dehydrogenase NAD irreversible, encoded by 391008.4.845_8.peg.
- Isocitrate + NADP+ => 2-Oxoglutarate + CO2 + NADPH in the cytosol. Isocitrate Dehydrogenase (NADP) (EC 1.1.1.42), encoded by 391008.4.3730_10.peg or 391008.4.3730_10.peg.
- Isocitrate => glyoxylate + Succinate in the cytosol. Isocitrate lyase (EC 4.1.3.1), encoded by 391008.4.193_41.peg. MetaNetX MNXR31733.
- FAD + Succinate => FADH2 + Fumarate in the cytosol. succinate dehydrogenase, no gene assigned.
- Fumarate + Ubiquinol-8 => Ubiquinone-8 + Succinate in the cytosol. fumarate reductase (EC 1.3.99.1), no gene assigned.
- Ubiquinone-8 + Succinate => Fumarate + Ubiquinol-8 in the cytosol. succinate dehydrogenase (irreversible) (EC 1.3.5.2), encoded by 391008.4.1565_29.peg or 391008.4.1566_33.peg. MetaNetX MNXR69008.
- Fumarate + H2O <=> L-malate in the cytosol. Fumarase (EC 4.2.1.2), encoded by 391008.4.2635_36.peg or 391008.4.2667_34.peg. Rhea 12463; KEGG R01082; MetaNetX MNXR99705.
- FAD + L-malate => FADH2 + Oxaloacetate in the cytosol. (S)-Malate:FAD oxidoreductase, irreversible, encoded by WP_012510393.1 or SMAL_RS05570.
- Acetyl-CoA + H2O + Oxaloacetate => Citrate + CoA + H+ in the cytosol. citrate synthase (EC 2.3.3.1, 2.3.3.16, 2.3.3.3), no gene assigned.
- Citrate => Acetate + Oxaloacetate in the cytosol. Citrate Lyase (EC 4.1.3.6), no gene assigned. Rhea 10763; KEGG R00362; MetaNetX MNXR96731.
- L-malate + NAD+ <=> H+ + NADH + Oxaloacetate in the cytosol. Malate Dehydrogenase (EC 1.1.1.299, 1.1.1.37), encoded by 391008.4.806_38.peg. Rhea 21435; KEGG R00342; MetaNetX MNXR101439.
- ITP(3-) + Oxaloacetate => CO2 + IDP(3-) + Phosphoenolpyruvate in the cytosol. ITP oxaloacetate carboxy lyase adding ITP phosphoenolpyruvate forming, irreversible, encoded by WP_012509815.1 or SMAL_RS01440.
- Citrate + CoA + H+ <=> Acetyl-CoA + H2O + Oxaloacetate in the cytosol. Oxaloacetate synthase, reversible (EC 2.3.3.1, 2.3.3.3, 4.1.3.7), encoded by 391008.4.3278.peg. MetaNetX MNXR1298.
- Menaquinone 8 + Succinate => Fumarate + Menaquinol 8 in the cytosol. succinate dehydrogenase (irreversible) (menaquinone8), encoded by 391008.4.1565_29.peg or 391008.4.1566_33.peg.
- ATP + CoA + Succinate <=> ADP + phosphate + Succinyl-CoA in the cytosol. succinyl-CoA synthetase (ADP-forming) (EC 6.2.1.5), encoded by 391008.4.3190_20.peg or 391008.4.3191_21.peg. MetaNetX MNXR4958.
- dihydrolipoamide + Succinyl-CoA => S-Succinyldihydrolipoamide + CoA in the cytosol. succinyl-CoA:enzyme N6-(dihydrolipoyl)lysine S-succinyltransferase, irreversible, encoded by 391008.4.2641_11.peg or 391008.4.2642_12.peg or 391008.4.2643_13.peg.